One subsystem of NT5072 (franciscozorrilla/melanie_screen_GEMs), a genome-scale metabolic model of an organism or community that the file does not name: 12 reactions and 9 genes.
The model file names no subsystems; reactions are grouped by the subsystem or pathway that their identifiers have in BiGG, VMH, KEGG or MetaCyc, so a group may be only a fragment of its pathway.

1. Alanyl aminopeptidase (cys-gly), EC 3.4.13.18
   Cys-Gly + H2O => L-Cysteine + Glycine  (cytosol)
   Genes: NZ_JVGP01000027_1_14 or NZ_JVGP01000037_1_163

2. Cysteine synthase  Thiosulfate, EC 2.5.1.47, 2.5.1.49, 4.2.99.8
   O-Acetyl-L-serine + Reduced thioredoxin + Thiosulfate <=> Acetate + L-Cysteine + H+ + Sulfite + Oxidized thioredoxin  (cytosol)
   Genes: NZ_JVGP01000005_1_5

3. Cysteine desulfurase
   L-Cysteine => L-Alanine + Sulfur  (cytosol)
   Genes: NZ_JVGP01000037_1_163

4. Sulfite reductase  NADPH2, EC 1.8.1.2
   5 H+ + 3 NADPH + Sulfite => 3 H2O + Hydrogen sulfide + 3 NADP+  (cytosol)
   Genes: NZ_JVGP01000037_1_217

5. Cysteine synthase, EC 2.5.1.65
   O-Acetyl-L-serine + Hydrogen sulfide => Acetate + L-Cysteine + H+  (cytosol)
   Genes: NZ_JVGP01000005_1_5

6. Cysteine synthase, EC 2.5.1.47, 2.5.1.65
   O-Acetyl-L-serine + Hydrogen sulfide => Acetate + L-Cysteine  (cytosol)
   Genes: NZ_JVGP01000005_1_5

7. Sulfate adenyltransferase, EC 2.7.7.4
   ATP + GTP + H2O + Sulfate => Adenosine 5'-phosphosulfate + GDP + Phosphate + Diphosphate  (cytosol)
   Genes: NZ_JVGP01000013_1_271

8. Adenylyl-sulfate kinase, EC 2.7.1.25
   Adenosine 5'-phosphosulfate + ATP => ADP + H+ + 3'-Phosphoadenylyl sulfate  (cytosol)
   Genes: NZ_JVGP01000019_1_12

9. Phosphoadenylyl-sulfate reductase (thioredoxin), EC 1.8.4.8
   3'-Phosphoadenylyl sulfate + Reduced thioredoxin => 2 H+ + Adenosine 3',5'-bisphosphate + Sulfite + Oxidized thioredoxin  (cytosol)
   Genes: NZ_JVGP01000013_1_145

10. 3',5'-bisphosphate nucleotidase, EC 3.1.3.7
   H2O + Adenosine 3',5'-bisphosphate => AMP + Phosphate  (cytosol)

11. Serine O-acetyltransferase, EC 2.3.1.30
   Acetyl-CoA + L-Serine <=> O-Acetyl-L-serine + CoA  (cytosol)
   Genes: NZ_JVGP01000004_1_9

12. O-acetyl-L-serine sulfhydrylase, EC 2.5.1.47
   O-Acetyl-L-serine + Thiosulfate => Acetate + S-Sulfo-L-cysteine  (cytosol)
   Genes: NZ_JVGP01000005_1_5 or NZ_JVGP01000033_1_137

Subsystem: Cysteine Metabolism